Achromobacter xylosoxidans GCA_034424905.1 (cristalzucsd/Achromobacter_xylosoxidans): Murein Biosynthesis
Organism: Achromobacter xylosoxidans
14 reactions and 12 genes.
The model file names no subsystems; reactions are grouped by the subsystem or pathway that their identifiers have in BiGG, VMH, KEGG or MetaCyc, so a group may be only a fragment of its pathway.

1. Murein polymerizing transglycosylase
   2 Undecaprenyl-diphospho-N-acetylmuramoyl-(N-acetylglucosamine)-L-ala-D-glu-meso-2,6-diaminopimeloyl-D-ala-D-ala [cytoplasm] -> 2 H+ [cytoplasm] + Two linked disacharide pentapeptide murein units (uncrosslinked, middle of chain) [periplasm] + 2 Undecaprenyl diphosphate [cytoplasm]
   Genes: (G_MDZ5627388__46__1 [MDZ5627388.1] and G_MDZ5629012__46__1 [MDZ5629012.1]) or (G_MDZ5628958__46__1 [MDZ5628958.1] and G_MDZ5627388__46__1 [MDZ5627388.1]) or (G_MDZ5624147__46__1 [MDZ5624147.1] and G_MDZ5627388__46__1 [MDZ5627388.1]) or (G_MDZ5625207__46__1 [MDZ5625207.1] and G_MDZ5627388__46__1 [MDZ5627388.1])

2. Murein polymerizing transglycosylase 2 (three linked units)
   Two linked disacharide pentapeptide murein units (uncrosslinked, middle of chain) [periplasm] + Undecaprenyl-diphospho-N-acetylmuramoyl-(N-acetylglucosamine)-L-ala-D-glu-meso-2,6-diaminopimeloyl-D-ala-D-ala [cytoplasm] -> H+ [cytoplasm] + Undecaprenyl diphosphate [cytoplasm] + Three linked disacharide pentapeptide murein units (uncrosslinked, middle of chain) [periplasm]
   Genes: (G_MDZ5627388__46__1 [MDZ5627388.1] and G_MDZ5629012__46__1 [MDZ5629012.1]) or (G_MDZ5628958__46__1 [MDZ5628958.1] and G_MDZ5627388__46__1 [MDZ5627388.1]) or (G_MDZ5624147__46__1 [MDZ5624147.1] and G_MDZ5627388__46__1 [MDZ5627388.1]) or (G_MDZ5625207__46__1 [MDZ5625207.1] and G_MDZ5627388__46__1 [MDZ5627388.1])

3. Murein crosslinking transpeptidase 1A:(A2pm->D-ala) (periplasm)
   Three linked disacharide pentapeptide murein units (uncrosslinked, middle of chain) -> Three disacharide linked murein units (pentapeptide crosslinked tetrapeptide (A2pm->D-ala) tetrapeptide corsslinked tetrapeptide (A2pm->D-ala)) (middle of chain) + 2 D-Alanine  (periplasm)
   Genes: (G_MDZ5625129__46__1 [MDZ5625129.1] and G_MDZ5627392__46__1 [MDZ5627392.1] and G_MDZ5628958__46__1 [MDZ5628958.1]) or (G_MDZ5625129__46__1 [MDZ5625129.1] and G_MDZ5627392__46__1 [MDZ5627392.1] and G_MDZ5625207__46__1 [MDZ5625207.1])

4. Murein D,D-carboxypeptidase (murein5px4px4p) (periplasm), EC 3.4.16.4
   H2O + Three disacharide linked murein units (pentapeptide crosslinked tetrapeptide (A2pm->D-ala) tetrapeptide corsslinked tetrapeptide (A2pm->D-ala)) (middle of chain) -> D-Alanine + Three disacharide linked murein units (tetrapeptide crosslinked tetrapeptide (A2pm->D-ala) & tetrapeptide corsslinked tetrapeptide (A2pm->D-ala)) (middle of chain)  (periplasm)
   Genes: G_MDZ5626503__46__1 [MDZ5626503.1] or G_MDZ5629085__46__1 [MDZ5629085.1] or G_MDZ5629085__46__1 [MDZ5629085.1] or G_MDZ5625129__46__1 [MDZ5625129.1] or G_MDZ5625023__46__1 [MDZ5625023.1]

5. Murein D,D-carboxypeptidase (murein5p5p) (periplasm), EC 3.4.16.4
   Two linked disacharide pentapeptide murein units (uncrosslinked, middle of chain) + H2O -> Two linked disacharide pentapeptide and tetrapeptide murein units (uncrosslinked, middle of chain) + D-Alanine  (periplasm)
   Genes: G_MDZ5626503__46__1 [MDZ5626503.1] or G_MDZ5629085__46__1 [MDZ5629085.1] or G_MDZ5629085__46__1 [MDZ5629085.1] or G_MDZ5625129__46__1 [MDZ5625129.1] or G_MDZ5625023__46__1 [MDZ5625023.1]

6. Murein D,D-carboxypeptidase (murein5p4p) (periplasm), EC 3.4.16.4
   H2O + Two linked disacharide pentapeptide and tetrapeptide murein units (uncrosslinked, middle of chain) -> Two linked disacharide tetrapeptide murein units (uncrosslinked, middle of chain) + D-Alanine  (periplasm)
   Genes: G_MDZ5626503__46__1 [MDZ5626503.1] or G_MDZ5629085__46__1 [MDZ5629085.1] or G_MDZ5629085__46__1 [MDZ5629085.1] or G_MDZ5625129__46__1 [MDZ5625129.1] or G_MDZ5625023__46__1 [MDZ5625023.1]

7. Murein L,D-carboxypeptidase (murein4p4p) (periplasm), EC 3.4.17.13
   H2O + Two linked disacharide tetrapeptide murein units (uncrosslinked, middle of chain) -> D-Alanine + Two linked disacharide tetrapeptide and tripeptide murein units (uncrosslinked, middle of chain)  (periplasm)
   Genes: G_MDZ5624897__46__1 [MDZ5624897.1] or G_MDZ5629671__46__1 [MDZ5629671.1]

8. Murein L,D-carboxypeptidase (murein4p3p) (periplasm), EC 3.4.17.13
   H2O + Two linked disacharide tetrapeptide and tripeptide murein units (uncrosslinked, middle of chain) -> Two linked disacharide tripeptide murein units (uncrosslinked, middle of chain) + D-Alanine  (periplasm)
   Genes: G_MDZ5624897__46__1 [MDZ5624897.1] or G_MDZ5629671__46__1 [MDZ5629671.1]

9. Murein L,D-carboxypeptidase (murein5p5p) (periplasm), EC 3.4.17.13
   Two linked disacharide pentapeptide murein units (uncrosslinked, middle of chain) + H2O -> D-Alanyl-D-alanine + Two linked disacharide pentapeptide and tripeptide murein units (uncrosslinked, middle of chain)  (periplasm)
   Genes: G_MDZ5624897__46__1 [MDZ5624897.1] or G_MDZ5629671__46__1 [MDZ5629671.1]

10. Murein D,D-carboxypeptidase (murein5p3p) (periplasm), EC 3.4.16.4
   H2O + Two linked disacharide pentapeptide and tripeptide murein units (uncrosslinked, middle of chain) -> D-Alanine + Two linked disacharide tetrapeptide and tripeptide murein units (uncrosslinked, middle of chain)  (periplasm)
   Genes: G_MDZ5626503__46__1 [MDZ5626503.1] or G_MDZ5629085__46__1 [MDZ5629085.1] or G_MDZ5629085__46__1 [MDZ5629085.1] or G_MDZ5625129__46__1 [MDZ5625129.1] or G_MDZ5625023__46__1 [MDZ5625023.1]

11. Murein crosslinking transpeptidase 1A:(A2pm->D-ala) (periplasm)
   Two linked disacharide pentapeptide murein units (uncrosslinked, middle of chain) -> Two disacharide linked murein units, pentapeptide crosslinked tetrapeptide (A2pm->D-ala) (middle of chain) + D-Alanine  (periplasm)
   Genes: (G_MDZ5625129__46__1 [MDZ5625129.1] and G_MDZ5627392__46__1 [MDZ5627392.1] and G_MDZ5628958__46__1 [MDZ5628958.1]) or (G_MDZ5625129__46__1 [MDZ5625129.1] and G_MDZ5627392__46__1 [MDZ5627392.1] and G_MDZ5625207__46__1 [MDZ5625207.1])

12. Murein D,D-carboxypeptidase (murein5px4p) (periplasm), EC 3.4.16.4
   H2O + Two disacharide linked murein units, pentapeptide crosslinked tetrapeptide (A2pm->D-ala) (middle of chain) -> Two disacharide linked murein units, tetrapeptide corsslinked tetrapeptide (A2pm->D-ala) (middle of chain) + D-Alanine  (periplasm)
   Genes: G_MDZ5626503__46__1 [MDZ5626503.1] or G_MDZ5625023__46__1 [MDZ5625023.1] or G_MDZ5629085__46__1 [MDZ5629085.1] or G_MDZ5626503__46__1 [MDZ5626503.1] or G_MDZ5625023__46__1 [MDZ5625023.1] or G_MDZ5626503__46__1 [MDZ5626503.1] or G_MDZ5625023__46__1 [MDZ5625023.1]

13. Murein L,D-carboxypeptidase (murein5px4p) (periplasm), EC 3.4.17.13
   H2O + Two disacharide linked murein units, pentapeptide crosslinked tetrapeptide (A2pm->D-ala) (middle of chain) -> Two disacharide linked murein units, tripeptide crosslinked tetrapeptide (A2pm->D-ala) (middle of chain) + D-Alanyl-D-alanine  (periplasm)
   Genes: G_MDZ5624897__46__1 [MDZ5624897.1] or G_MDZ5629671__46__1 [MDZ5629671.1]

14. Murein L,D-carboxypeptidase (murein5px3p) (periplasm), EC 3.4.17.13
   H2O + Two disacharide linked murein units, pentapeptide corsslinked tripeptide (A2pm->A2pm) (middle of chain) -> D-Alanyl-D-alanine + Two disacharide linked murein units, tripeptide crosslinked tripeptide (A2pm->A2pm) (middle of chain)  (periplasm)
   Genes: G_MDZ5624897__46__1 [MDZ5624897.1] or G_MDZ5629671__46__1 [MDZ5629671.1]